glycolysis I (from glucose 6-phosphate) in an organism or community that the file does not name
Subsystem of GCA_006742065.1 (dienerlab/2026_strain_course), a genome-scale metabolic model of an organism or community that the file does not name. It holds 44 reactions and 16 genes.

1. 2-phospho-D-glycerate hydro-lyase (phosphoenolpyruvate-forming) (rxn00459_c0), EC 4.2.1.11
   2-Phospho-D-glycerate <=> H2O + Phosphoenolpyruvate  (cytosol)
   Genes: AP019716_1_544 or AP019717_1_409

2. ATP:pyruvate 2-O-phosphotransferase (rxn00148_c0), EC 2.7.1.40
   H+ + ADP + Phosphoenolpyruvate => Pyruvate + ATP  (cytosol)
   Genes: AP019716_1_3287 or AP019716_1_467

3. ATP:pyruvate,water phosphotransferase (rxn00147_c0), EC 2.7.9.2
   H2O + Pyruvate + ATP => Phosphate + 3 H+ + AMP + Phosphoenolpyruvate  (cytosol)

4. GTP:pyruvate 2-O-phosphotransferase (rxn00304_c0), EC 2.7.1.40
   H+ + Phosphoenolpyruvate + GDP => Pyruvate + GTP  (cytosol)
   Genes: AP019716_1_3287 or AP019716_1_467

5. CTP:pyruvate 2-O-phosphotransferase (rxn00411_c0), EC 2.7.1.40
   H+ + Phosphoenolpyruvate + CDP => Pyruvate + CTP  (cytosol)
   Genes: AP019716_1_3287 or AP019716_1_467

6. CTP:D-fructose-6-phosphate 1-phosphotransferase (rxn00554_c0), EC 2.7.1.11
   CTP + D-fructose-6-phosphate => H+ + CDP + D-fructose-1,6-bisphosphate  (cytosol)
   Genes: AP019716_1_2609 or AP019716_1_3288

7. D-Fructose-1,6-bisphosphate 1-phosphohydrolase (rxn00549_c0), EC 3.1.3.11
   H2O + D-fructose-1,6-bisphosphate => Phosphate + D-fructose-6-phosphate  (cytosol)
   Genes: AP019716_1_2961

8. ATP:D-fructose-6-phosphate 1-phosphotransferase (rxn00545_c0), EC 2.7.1.11
   ATP + D-fructose-6-phosphate => H+ + ADP + D-fructose-1,6-bisphosphate  (cytosol)
   Genes: AP019716_1_2609 or AP019716_1_3288

9. D-fructose-1,6-bisphosphate D-glyceraldehyde-3-phosphate-lyase (glycerone-phosphate-forming) (rxn00786_c0), EC 4.1.2.13
   D-fructose-1,6-bisphosphate <=> Glycerone-phosphate + Glyceraldehyde3-phosphate  (cytosol)
   Genes: AP019716_1_1801 or AP019716_1_266 or AP019716_1_366

10. D-glyceraldehyde-3-phosphate aldose-ketose-isomerase (rxn00747_c0), EC 5.3.1.1
   Glyceraldehyde3-phosphate <=> Glycerone-phosphate  (cytosol)
   Genes: AP019716_1_540

11. Sedoheptulose 1,7-bisphosphate D-glyceraldehyde-3-phosphate-lyase (rxn01334_c0), EC 4.1.2.13
   Sedoheptulose 1,7-bisphosphate <=> Glycerone-phosphate + D-Erythrose4-phosphate  (cytosol)
   Genes: AP019716_1_1801 or AP019716_1_266 or AP019716_1_366

12. D-Fructose 1-phosphate D-glyceraldehyde-3-phosphate-lyase (rxn01870_c0), EC 4.1.2.13
   D-fructose-1-phosphate <=> Glycerone-phosphate + D-Glyceraldehyde  (cytosol)
   Genes: AP019716_1_1801 or AP019716_1_266 or AP019716_1_366

13. beta-D-fructose-1,6-bisphosphate D-glyceraldehyde-3-phosphate-lyase (glycerone-phosphate-forming) (rxn15116_c0), EC 4.1.2.13
   1,6-di-O-phosphonato-beta-D-fructofuranose <=> Glycerone-phosphate + Glyceraldehyde3-phosphate  (cytosol)
   Genes: AP019716_1_1801 or AP019716_1_266 or AP019716_1_366

14. D-Glyceraldehyde-3-phosphate:NAD+ oxidoreductase(phosphorylating) (rxn00781_c0), EC 1.2.1.12
   Phosphate + NAD + Glyceraldehyde3-phosphate <=> H+ + NADH + 1,3-Bisphospho-D-glycerate  (cytosol)
   Genes: AP019716_1_538

15. ATP:3-phospho-D-glycerate 1-phosphotransferase (rxn01100_c0), EC 2.7.2.3
   ATP + 3-Phosphoglycerate <=> ADP + 1,3-Bisphospho-D-glycerate  (cytosol)
   Genes: AP019716_1_539

16. 3-phospho-D-glycerate 1,2-phosphomutase (rxn01216_c0), EC 5.4.2.11
   H+ + 1,3-Bisphospho-D-glycerate => DPG  (cytosol)

17. 2,3-bisphospho-D-glycerate 2-phosphohydrolase (rxn01104_c0), EC 5.4.2.11
   H2O + DPG => Phosphate + 2 H+ + 3-Phosphoglycerate  (cytosol)

18. 2-Phospho-D-glycerate 2,3-phosphomutase (rxn01106_c0), EC 5.4.2.12
   2-Phospho-D-glycerate <=> 3-Phosphoglycerate  (cytosol)
   Genes: AP019716_1_541

19. UTP:D-fructose-6-phosphate 1-phosphotransferase (rxn00556_c0), EC 2.7.1.11
   UTP + D-fructose-6-phosphate => H+ + UDP + D-fructose-1,6-bisphosphate  (cytosol)
   Genes: AP019716_1_2609 or AP019716_1_3288

20. ITP:D-fructose-6-phosphate 1-phosphotransferase (rxn00557_c0), EC 2.7.1.11
   ITP + D-fructose-6-phosphate => H+ + IDP + D-fructose-1,6-bisphosphate  (cytosol)
   Genes: AP019716_1_2609 or AP019716_1_3288

21. ITP:pyruvate 2-O-phosphotransferase (rxn00517_c0), EC 2.7.1.40
   H+ + Phosphoenolpyruvate + IDP => Pyruvate + ITP  (cytosol)
   Genes: AP019716_1_3287 or AP019716_1_467

22. ITP:Sedoheptulose 7-phosphate 1-phosphotransferase (rxn01348_c0), EC 2.7.1.11
   ITP + Sedoheptulose7-phosphate => H+ + IDP + Sedoheptulose 1,7-bisphosphate  (cytosol)
   Genes: AP019716_1_2609 or AP019716_1_3288

23. ITP:D-Tagatose 6-phosphate 1-phosphotransferase (rxn02317_c0), EC 2.7.1.11
   ITP + D-Tagatose 6-phosphate => H+ + IDP + D-Tagatose 1,6-biphosphate  (cytosol)
   Genes: AP019716_1_2609 or AP019716_1_3288

24. ITP:D-fructose-6-phosphate 1-phosphotransferase (rxn15066_c0), EC 2.7.1.11
   ITP + 6-O-phosphonato-beta-D-fructofuranose => H+ + IDP + 1,6-di-O-phosphonato-beta-D-fructofuranose  (cytosol)
   Genes: AP019716_1_2609 or AP019716_1_3288

25. beta-D-Fructose 1,6-bisphosphate 1-phosphohydrolase (rxn15494_c0), EC 3.1.3.11
   H2O + 1,6-di-O-phosphonato-beta-D-fructofuranose => Phosphate + 6-O-phosphonato-beta-D-fructofuranose  (cytosol)
   Genes: AP019716_1_2961

26. CTP:D-fructose-6-phosphate 1-phosphotransferase (rxn15063_c0), EC 2.7.1.11
   CTP + 6-O-phosphonato-beta-D-fructofuranose => H+ + CDP + 1,6-di-O-phosphonato-beta-D-fructofuranose  (cytosol)
   Genes: AP019716_1_2609 or AP019716_1_3288

27. Fructose-bisphosphatase (rxn33589_c0), EC 3.1.3.11
   H2O + 1,6-di-O-phosphonato-beta-D-fructofuranose => Phosphate + D-fructose-6-phosphate  (cytosol)
   Genes: AP019716_1_2961

28. D-glucose-6-phosphate aldose-ketose-isomerase (rxn00558_c0), EC 5.3.1.9
   D-glucose-6-phosphate <=> D-fructose-6-phosphate  (cytosol)
   Genes: AP019716_1_335 or AP019716_1_3446

29. beta-D-Glucose 6-phosphate ketol-isomerase (rxn02380_c0), EC 5.3.1.9
   beta-D-Glucose 6-phosphate <=> D-fructose-6-phosphate  (cytosol)
   Genes: AP019716_1_335 or AP019716_1_3446

30. UTP:D-fructose-6-phosphate 1-phosphotransferase (rxn15065_c0), EC 2.7.1.11
   UTP + 6-O-phosphonato-beta-D-fructofuranose => H+ + UDP + 1,6-di-O-phosphonato-beta-D-fructofuranose  (cytosol)
   Genes: AP019716_1_2609 or AP019716_1_3288

31. alpha-D-Glucose 6-phosphate ketol-isomerase (rxn15364_c0), EC 5.3.1.9
   6-O-phosphonato-alpha-D-glucopyranose <=> 6-O-phosphonato-beta-D-fructofuranose  (cytosol)
   Genes: AP019716_1_335 or AP019716_1_3446

32. ATP:D-fructose-6-phosphate 1-phosphotransferase (rxn15493_c0), EC 2.7.1.11
   ATP + 6-O-phosphonato-beta-D-fructofuranose => H+ + ADP + 1,6-di-O-phosphonato-beta-D-fructofuranose  (cytosol)
   Genes: AP019716_1_2609 or AP019716_1_3288

33. CTP:Sedoheptulose 7-phosphate 1-phosphotransferase (rxn01346_c0), EC 2.7.1.11
   CTP + Sedoheptulose7-phosphate => H+ + CDP + Sedoheptulose 1,7-bisphosphate  (cytosol)
   Genes: AP019716_1_2609 or AP019716_1_3288

34. CTP:D-Tagatose 6-phosphate 1-phosphotransferase (rxn02315_c0), EC 2.7.1.11
   CTP + D-Tagatose 6-phosphate => H+ + CDP + D-Tagatose 1,6-biphosphate  (cytosol)
   Genes: AP019716_1_2609 or AP019716_1_3288

35. UTP:pyruvate 2-O-phosphotransferase (rxn00460_c0), EC 2.7.1.40
   H+ + UDP + Phosphoenolpyruvate => Pyruvate + UTP  (cytosol)
   Genes: AP019716_1_3287 or AP019716_1_467

36. UTP:Sedoheptulose 7-phosphate 1-phosphotransferase (rxn01347_c0), EC 2.7.1.11
   UTP + Sedoheptulose7-phosphate => H+ + UDP + Sedoheptulose 1,7-bisphosphate  (cytosol)
   Genes: AP019716_1_2609 or AP019716_1_3288

37. UTP:D-Tagatose 6-phosphate 1-phosphotransferase (rxn02316_c0), EC 2.7.1.11
   UTP + D-Tagatose 6-phosphate => H+ + UDP + D-Tagatose 1,6-biphosphate  (cytosol)
   Genes: AP019716_1_2609 or AP019716_1_3288

38. dATP:pyruvate 2-O-phosphotransferase (rxn00840_c0), EC 2.7.1.40
   H+ + Phosphoenolpyruvate + dADP => Pyruvate + dATP  (cytosol)
   Genes: AP019716_1_3287 or AP019716_1_467

39. dGTP:pyruvate 2-O-phosphotransferase (rxn01354_c0), EC 2.7.1.40
   H+ + Phosphoenolpyruvate + dGDP => Pyruvate + dGTP  (cytosol)
   Genes: AP019716_1_3287 or AP019716_1_467

40. NTP:pyruvate O2-phosphotransferase (rxn01667_c0), EC 2.7.1.40
   H+ + Phosphoenolpyruvate + NDP => Pyruvate + NTP  (cytosol)
   Genes: AP019716_1_3287 or AP019716_1_467

41. ATP:Sedoheptulose 7-phosphate 1-phosphotransferase (rxn01343_c0), EC 2.7.1.11
   ATP + Sedoheptulose7-phosphate => H+ + ADP + Sedoheptulose 1,7-bisphosphate  (cytosol)
   Genes: AP019716_1_2609 or AP019716_1_3288

42. alpha-D-Glucose 6-phosphate ketol-isomerase (rxn01977_c0), EC 5.3.1.9
   D-glucose-6-phosphate <=> beta-D-Glucose 6-phosphate  (cytosol)
   Genes: AP019716_1_335 or AP019716_1_3446

43. ATP:D-tagatose-6-phosphate 1-phosphotransferase (rxn02314_c0), EC 2.7.1.11
   ATP + D-Tagatose 6-phosphate => H+ + ADP + D-Tagatose 1,6-biphosphate  (cytosol)
   Genes: AP019716_1_2609 or AP019716_1_3288

44. 3-Phospho-D-erythronate hydro-lyase (rxn02936_c0), EC 4.2.1.11
   3-Phospho-D-erythronate <=> H2O + Phosphoenol-4-deoxy-3-tetrulosonate  (cytosol)
   Genes: AP019716_1_544 or AP019717_1_409